Biosynthesis of amino acids - Chryseobacterium oryzae
KEGG pathway corz01230
Organism: Chryseobacterium oryzae (Prokaryotes > Bacteria > Bacteroidota > Chryseobacterium)
Genes are placed on KEGG's reference pathway by orthology. The organism may not use every step.
Class: Pathway map

[Glycolysis, core module involving three-carbon compounds (module M00002, complete in this genome)]
1) Glycerone phosphate <=> D-Glyceraldehyde 3-phosphate. D-Glyceraldehyde 3-phosphate <=> Glycerone phosphate (R01015, EC 5.3.1.1). Catalysed by triosephosphate isomerase (TIM): tpiA (MTP08_09920).
2) D-Glyceraldehyde 3-phosphate <=> 3-Phospho-D-glyceroyl phosphate. D-Glyceraldehyde 3-phosphate + Orthophosphate + NAD+ <=> 3-Phospho-D-glyceroyl phosphate + NADH + H+ (R01061, EC 1.2.1.12). Catalysed by glyceraldehyde 3-phosphate dehydrogenase (phosphorylating): gap (MTP08_01810).
3) 3-Phospho-D-glyceroyl phosphate <=> 3-Phospho-D-glycerate. ATP + 3-Phospho-D-glycerate <=> ADP + 3-Phospho-D-glyceroyl phosphate (R01512, EC 2.7.2.3). Catalysed by phosphoglycerate kinase: MTP08_00040.
4) 3-Phospho-D-glycerate <=> 2-Phospho-D-glycerate. 2-Phospho-D-glycerate <=> 3-Phospho-D-glycerate (R01518, EC 5.4.2.12). Catalysed by 2,3-bisphosphoglycerate-independent phosphoglycerate mutase: gpmI (MTP08_06645).
5) 2-Phospho-D-glycerate <=> Phosphoenolpyruvate. 2-Phospho-D-glycerate <=> Phosphoenolpyruvate + H2O (R00658, EC 4.2.1.11). Catalysed by enolase 1/2/3: eno (MTP08_01480).
6) Phosphoenolpyruvate => Pyruvate. ATP + Pyruvate <=> ADP + Phosphoenolpyruvate (R00200, EC 2.7.1.40). Catalysed by pyruvate kinase: pyk (MTP08_11615).

[Pentose phosphate pathway, non-oxidative phase, fructose-6P => ribose-5P (module M00007, complete in this genome)]
1) D-Fructose 6-phosphate + D-Glyceraldehyde 3-phosphate <=> D-Erythrose 4-phosphate + D-Xylulose 5-phosphate (R01067, EC 2.2.1.1). Catalysed by transketolase: MTP08_04125, MTP08_04135.
2) D-Erythrose 4-phosphate + D-Fructose 6-phosphate <=> Sedoheptulose 7-phosphate + D-Glyceraldehyde 3-phosphate. Sedoheptulose 7-phosphate + D-Glyceraldehyde 3-phosphate <=> D-Erythrose 4-phosphate + D-Fructose 6-phosphate (R08575, EC 2.2.1.2). Catalysed by transaldolase: fsa (MTP08_06605).
3) Sedoheptulose 7-phosphate + D-Glyceraldehyde 3-phosphate <=> D-Ribose 5-phosphate + D-Xylulose 5-phosphate (R01641, EC 2.2.1.1). Catalysed by transketolase: MTP08_04125, MTP08_04135.
4) D-Xylulose 5-phosphate <=> D-Ribulose 5-phosphate. D-Ribulose 5-phosphate <=> D-Xylulose 5-phosphate (R01529, EC 5.1.3.1). Catalysed by ribulose-phosphate 3-epimerase: rpe (MTP08_06705).
5) D-Ribulose 5-phosphate <=> D-Ribose 5-phosphate. D-Ribose 5-phosphate <=> D-Ribulose 5-phosphate (R01056, EC 5.3.1.6). Catalysed by ribose 5-phosphate isomerase B: rpiB (MTP08_00050).

[Citrate cycle, first carbon oxidation, oxaloacetate => 2-oxoglutarate (module M00010, complete in this genome)]
1) Oxaloacetate + Acetyl-CoA => Citrate. Citrate + CoA <=> Acetyl-CoA + H2O + Oxaloacetate (R00351, EC 2.3.3.1). Catalysed by citrate synthase: MTP08_01485.
2) Citrate => Isocitrate. Citrate <=> cis-Aconitate + H2O (R01325, EC 4.2.1.3). Catalysed by aconitate hydratase: MTP08_13115; aconitate hydratase 2 / 2-methylisocitrate dehydratase: MTP08_13110. Then: Isocitrate <=> cis-Aconitate + H2O (R01900, EC 4.2.1.3). Catalysed by aconitate hydratase: MTP08_13115; aconitate hydratase 2 / 2-methylisocitrate dehydratase: MTP08_13110. Alternatively: Citrate <=> Isocitrate (R01324, EC 4.2.1.3). Catalysed by aconitate hydratase: MTP08_13115; aconitate hydratase 2 / 2-methylisocitrate dehydratase: MTP08_13110.
3) Isocitrate => 2-Oxoglutarate. Isocitrate + NADP+ <=> Oxalosuccinate + NADPH + H+ (R01899, EC 1.1.1.42). Catalysed by isocitrate dehydrogenase: MTP08_04955. Then: Oxalosuccinate <=> 2-Oxoglutarate + CO2 (R00268, EC 1.1.1.42). Catalysed by isocitrate dehydrogenase: MTP08_04955. Alternatively: Isocitrate + NADP+ <=> 2-Oxoglutarate + CO2 + NADPH + H+ (R00267, EC 1.1.1.42). Catalysed by isocitrate dehydrogenase: MTP08_04955.

[Cysteine biosynthesis, homocysteine + serine => cysteine (module M00338, complete in this genome)]
1) L-Serine + L-Homocysteine => L-Cystathionine. L-Serine + L-Homocysteine <=> L-Cystathionine + H2O (R01290, EC 4.2.1.22). Catalysed by cystathionine beta-synthase: MTP08_07510, MTP08_09585.
2) L-Cystathionine => L-Cysteine. L-Cystathionine + H2O <=> L-Cysteine + Ammonia + 2-Oxobutanoate (R01001, EC 4.4.1.1). Catalysed by cystathionine gamma-lyase: MTP08_08945.

[Lysine biosynthesis, succinyl-DAP pathway, aspartate => lysine (module M00016, partly present)]
1) L-Aspartate => 4-Phospho-L-aspartate. ATP + L-Aspartate <=> ADP + 4-Phospho-L-aspartate (R00480, EC 2.7.2.4). Catalysed by aspartate kinase: MTP08_03375; bifunctional aspartokinase / homoserine dehydrogenase 1: MTP08_02330.
2) 4-Phospho-L-aspartate => L-Aspartate 4-semialdehyde. L-Aspartate 4-semialdehyde + Orthophosphate + NADP+ <=> 4-Phospho-L-aspartate + NADPH + H+ (R02291, EC 1.2.1.11). Catalysed by aspartate-semialdehyde dehydrogenase: MTP08_12790.
3) L-Aspartate 4-semialdehyde => (2S,4S)-4-Hydroxy-2,3,4,5-tetrahydrodipicolinate. L-Aspartate 4-semialdehyde + Pyruvate <=> (2S,4S)-4-Hydroxy-2,3,4,5-tetrahydrodipicolinate + H2O (R10147, EC 4.3.3.7). Catalysed by 4-hydroxy-tetrahydrodipicolinate synthase: dapA (MTP08_11780).
4) (2S,4S)-4-Hydroxy-2,3,4,5-tetrahydrodipicolinate => 2,3,4,5-Tetrahydrodipicolinate. 2,3,4,5-Tetrahydrodipicolinate + NAD+ + H2O <=> (2S,4S)-4-Hydroxy-2,3,4,5-tetrahydrodipicolinate + NADH + H+ (R04198, EC 1.17.1.8). Catalysed by 4-hydroxy-tetrahydrodipicolinate reductase: dapB (MTP08_11300). Alternatively: 2,3,4,5-Tetrahydrodipicolinate + NADP+ + H2O <=> (2S,4S)-4-Hydroxy-2,3,4,5-tetrahydrodipicolinate + NADPH + H+ (R04199, EC 1.17.1.8). Catalysed by 4-hydroxy-tetrahydrodipicolinate reductase: dapB.
5) 2,3,4,5-Tetrahydrodipicolinate => N-Succinyl-2-L-amino-6-oxoheptanedioate. Succinyl-CoA + 2,3,4,5-Tetrahydrodipicolinate + H2O <=> CoA + N-Succinyl-2-L-amino-6-oxoheptanedioate (R04365, EC 2.3.1.117). Catalysed by 2,3,4,5-tetrahydropyridine-2,6-dicarboxylate N-succinyltransferase: MTP08_06845.
6) N-Succinyl-2-L-amino-6-oxoheptanedioate => N-Succinyl-LL-2,6-diaminoheptanedioate. N-Succinyl-LL-2,6-diaminoheptanedioate + 2-Oxoglutarate <=> N-Succinyl-2-L-amino-6-oxoheptanedioate + L-Glutamate (R04475, EC 2.6.1.17). Catalysed by acetylornithine/N-succinyldiaminopimelate aminotransferase: MTP08_07245, MTP08_11065.
7) N-Succinyl-LL-2,6-diaminoheptanedioate => LL-2,6-Diaminoheptanedioate. Reaction R02734. No gene is listed for this step.
8) LL-2,6-Diaminoheptanedioate <=> meso-2,6-Diaminoheptanedioate (R02735, EC 5.1.1.7). Catalysed by diaminopimelate epimerase: dapF (MTP08_07390).
9) meso-2,6-Diaminoheptanedioate => L-Lysine. meso-2,6-Diaminoheptanedioate <=> L-Lysine + CO2 (R00451, EC 4.1.1.20). Catalysed by diaminopimelate decarboxylase: lysA (MTP08_13720).

[Methionine biosynthesis, aspartate => homoserine => methionine (module M00017, partly present)]
1) L-Aspartate => 4-Phospho-L-aspartate. Reaction R00480 (MTP08_03375, MTP08_02330), as in step 1 of module M00016.
2) 4-Phospho-L-aspartate => L-Aspartate 4-semialdehyde. Reaction R02291 (MTP08_12790), as in step 2 of module M00016.
3) L-Aspartate 4-semialdehyde => L-Homoserine. L-Homoserine + NAD+ <=> L-Aspartate 4-semialdehyde + NADH + H+ (R01773, EC 1.1.1.3). Catalysed by bifunctional aspartokinase / homoserine dehydrogenase 1: MTP08_02330. Alternatively: L-Homoserine + NADP+ <=> L-Aspartate 4-semialdehyde + NADPH + H+ (R01775, EC 1.1.1.3). Catalysed by bifunctional aspartokinase / homoserine dehydrogenase 1: MTP08_02330.
4) L-Homoserine => O-Succinyl-L-homoserine. Succinyl-CoA + L-Homoserine <=> CoA + O-Succinyl-L-homoserine (R01777, EC 2.3.1.46). Catalysed by homoserine O-acetyltransferase/O-succinyltransferase: MTP08_02325.
5) O-Succinyl-L-homoserine => L-Cystathionine. Reaction R03260. No gene is listed for this step.
6) From the product of step 3: L-Homoserine => O-Phospho-L-homoserine. Reaction R01771. No gene is listed for this step.
7) O-Phospho-L-homoserine => L-Cystathionine. Reaction R13363. No gene is listed for this step.
8) L-Cystathionine => L-Homocysteine. Reaction R01286. No gene is listed for this step.
9) L-Homocysteine => L-Methionine. 5-Methyltetrahydrofolate + L-Homocysteine <=> Tetrahydrofolate + L-Methionine (R00946, EC 2.1.1.13). Catalysed by 5-methyltetrahydrofolate--homocysteine methyltransferase: MTP08_02340, metH (MTP08_02345).

[Arginine biosynthesis, glutamate => acetylcitrulline => arginine (module M00845, partly present)]
1) L-Glutamate => N-Acetyl-L-glutamate. Reaction R00259. No gene is listed for this step.
2) N-Acetyl-L-glutamate => N-Acetyl-L-glutamate 5-phosphate. ATP + N-Acetyl-L-glutamate <=> ADP + N-Acetyl-L-glutamate 5-phosphate (R02649, EC 2.7.2.8). Catalysed by acetylglutamate kinase: argB (MTP08_07235).
3) N-Acetyl-L-glutamate 5-phosphate => N-Acetyl-L-glutamate 5-semialdehyde. N-Acetyl-L-glutamate 5-semialdehyde + Orthophosphate + NADP+ <=> N-Acetyl-L-glutamate 5-phosphate + NADPH + H+ (R03443, EC 1.2.1.38). Catalysed by N-acetyl-gamma-glutamyl-phosphate reductase: argC (MTP08_07250).
4) N-Acetyl-L-glutamate 5-semialdehyde => N-Acetylornithine. N-Acetylornithine + 2-Oxoglutarate <=> N-Acetyl-L-glutamate 5-semialdehyde + L-Glutamate (R02283, EC 2.6.1.11). Catalysed by acetylornithine/N-succinyldiaminopimelate aminotransferase: MTP08_07245, MTP08_11065.
5) N-Acetylornithine + Carbamoyl phosphate => N-Acetyl-L-citrulline. Reaction R07245. No gene is listed for this step.
6) N-Acetyl-L-citrulline => L-Citrulline. N-Acetyl-L-citrulline + H2O <=> Acetate + L-Citrulline (R09107, EC 3.5.1.16). Catalysed by acetylornithine deacetylase: MTP08_07230.
7) L-Citrulline + L-Aspartate => N-(L-Arginino)succinate. ATP + L-Citrulline + L-Aspartate <=> AMP + Diphosphate + N-(L-Arginino)succinate (R01954, EC 6.3.4.5). Catalysed by argininosuccinate synthase: MTP08_07255.
8) N-(L-Arginino)succinate => L-Arginine + Fumarate. N-(L-Arginino)succinate <=> Fumarate + L-Arginine (R01086, EC 4.3.2.1). Catalysed by argininosuccinate lyase: argH (MTP08_07225).

[Shikimate pathway, phosphoenolpyruvate + erythrose-4P => chorismate (module M00022, partly present)]
1) Phosphoenolpyruvate + D-Erythrose 4-phosphate => 2-Dehydro-3-deoxy-D-arabino-heptonate 7-phosphate. Reaction R01826. No gene is listed for this step.
2) 2-Dehydro-3-deoxy-D-arabino-heptonate 7-phosphate => 3-Dehydroquinate. 2-Dehydro-3-deoxy-D-arabino-heptonate 7-phosphate <=> 3-Dehydroquinate + Orthophosphate (R03083, EC 4.2.3.4). Catalysed by 3-dehydroquinate synthase: aroB (MTP08_06115).
3) 3-Dehydroquinate => 3-Dehydroshikimate. 3-Dehydroquinate <=> 3-Dehydroshikimate + H2O (R03084, EC 4.2.1.10). Catalysed by 3-dehydroquinate dehydratase II: MTP08_01855.
4) 3-Dehydroshikimate => Shikimate. Reaction R02413. No gene is listed for this step.
5) Shikimate => Shikimate 3-phosphate. ATP + Shikimate <=> ADP + Shikimate 3-phosphate (R02412, EC 2.7.1.71). Catalysed by shikimate kinase: MTP08_12345.
6) Shikimate 3-phosphate => 5-O-(1-Carboxyvinyl)-3-phosphoshikimate. Phosphoenolpyruvate + Shikimate 3-phosphate <=> Orthophosphate + 5-O-(1-Carboxyvinyl)-3-phosphoshikimate (R03460, EC 2.5.1.19). Catalysed by 3-phosphoshikimate 1-carboxyvinyltransferase: MTP08_01095.
7) 5-O-(1-Carboxyvinyl)-3-phosphoshikimate => Chorismate. 5-O-(1-Carboxyvinyl)-3-phosphoshikimate <=> Chorismate + Orthophosphate (R01714, EC 4.2.3.5). Catalysed by chorismate synthase: aroC (MTP08_04070).

[Phenylalanine biosynthesis, chorismate => phenylpyruvate => phenylalanine (module M00024, partly present)]
1) Chorismate <=> Prephenate (R01715, EC 5.4.99.5). Catalysed by chorismate mutase: MTP08_05950.
2) Prephenate => Phenylpyruvate. Prephenate <=> Phenylpyruvate + H2O + CO2 (R01373, EC 4.2.1.51). Catalysed by prephenate dehydratase: pheA (MTP08_08195).
3) Phenylpyruvate => L-Phenylalanine. L-Phenylalanine + 2-Oxoglutarate <=> Phenylpyruvate + L-Glutamate (R00694, EC 2.6.1.1). Catalysed by aspartate aminotransferase: MTP08_03295, MTP08_06020, MTP08_06765.

[Tyrosine biosynthesis, chorismate => HPP => tyrosine (module M00025, partly present)]
1) Chorismate => Prephenate. Reaction R01715 (MTP08_05950), as in step 1 of module M00024.
2) Prephenate => 3-(4-Hydroxyphenyl)pyruvate. Prephenate + NAD+ <=> 3-(4-Hydroxyphenyl)pyruvate + CO2 + NADH + H+ (R01728, EC 1.3.1.12). Catalysed by prephenate dehydrogenase: MTP08_04055.
3) 3-(4-Hydroxyphenyl)pyruvate => L-Tyrosine. L-Tyrosine + 2-Oxoglutarate <=> 3-(4-Hydroxyphenyl)pyruvate + L-Glutamate (R00734, EC 2.6.1.1). Catalysed by aspartate aminotransferase: MTP08_03295, MTP08_06020, MTP08_06765.

[Serine biosynthesis, glycerate-3P => serine (module M00020, partly present)]
1) 3-Phospho-D-glycerate <=> 3-Phosphonooxypyruvate. 3-Phospho-D-glycerate + NAD+ <=> 3-Phosphonooxypyruvate + NADH + H+ (R01513, EC 1.1.1.95). Catalysed by D-3-phosphoglycerate dehydrogenase / 2-oxoglutarate reductase: MTP08_04790, MTP08_06460, MTP08_12650.
2) 3-Phosphonooxypyruvate <=> O-Phospho-L-serine. O-Phospho-L-serine + 2-Oxoglutarate <=> 3-Phosphonooxypyruvate + L-Glutamate (R04173, EC 2.6.1.52). Catalysed by phosphoserine aminotransferase: serC (MTP08_06455).
3) O-Phospho-L-serine => L-Serine. Reaction R00582. No gene is listed for this step.

[Formaldehyde assimilation, ribulose monophosphate pathway (module M00345, partly present)]
1) D-Ribulose 5-phosphate + Formaldehyde <=> D-arabino-Hex-3-ulose 6-phosphate. Reaction R05338. No gene is listed for this step.
2) D-arabino-Hex-3-ulose 6-phosphate <=> D-Fructose 6-phosphate. Reaction R05339. No gene is listed for this step.
3) D-Fructose 6-phosphate <=> D-Fructose 1,6-bisphosphate. ATP + D-Fructose 6-phosphate <=> ADP + D-Fructose 1,6-bisphosphate (R00756, EC 2.7.1.11). Catalysed by 6-phosphofructokinase 1: pfkA (MTP08_01815).
4) D-Fructose 1,6-bisphosphate <=> D-Glyceraldehyde 3-phosphate. D-Fructose 1,6-bisphosphate <=> Glycerone phosphate + D-Glyceraldehyde 3-phosphate (R01068, EC 4.1.2.13). Catalysed by fructose-bisphosphate aldolase, class II: fbaA (MTP08_14120).

[Further reactions]
  3-Methyl-2-oxobutanoic acid <=> L-Valine. L-Valine + 2-Oxoglutarate <=> 3-Methyl-2-oxobutanoic acid + L-Glutamate (R01214, EC 2.6.1.42). Catalysed by branched-chain amino acid aminotransferase: MTP08_06680.
  (S)-3-Methyl-2-oxopentanoic acid <=> L-Isoleucine. L-Isoleucine + 2-Oxoglutarate <=> (S)-3-Methyl-2-oxopentanoic acid + L-Glutamate (R02199, EC 2.6.1.42). Catalysed by branched-chain amino acid aminotransferase: MTP08_06680.
  L-Methionine => S-Adenosyl-L-methionine. Orthophosphate + Diphosphate + S-Adenosyl-L-methionine <=> ATP + L-Methionine + H2O (R00177, EC 2.5.1.6). Catalysed by S-adenosylmethionine synthetase: metK (MTP08_12705).
  S-Adenosyl-L-homocysteine => S-Ribosyl-L-homocysteine. S-Adenosyl-L-homocysteine + H2O <=> S-Ribosyl-L-homocysteine + Adenine (R00194, EC 3.2.2.9). Catalysed by adenosylhomocysteine nucleosidase: MTP08_14200.
  Chorismate => Anthranilate. Chorismate + Ammonia <=> Anthranilate + Pyruvate + H2O (R00985, EC 4.1.3.27). Catalysed by anthranilate synthase component II: MTP08_04650.
  Chorismate => Anthranilate. Chorismate + L-Glutamine <=> Anthranilate + Pyruvate + L-Glutamate (R00986, EC 4.1.3.27). Catalysed by anthranilate synthase component II: MTP08_04650.
  N-Acetylornithine => L-Ornithine. N-Acetylornithine + H2O <=> Acetate + L-Ornithine (R00669, EC 3.5.1.16). Catalysed by acetylornithine deacetylase: MTP08_07230.
  (S)-1-Pyrroline-5-carboxylate => L-Proline. L-Proline + NADP+ <=> (S)-1-Pyrroline-5-carboxylate + NADPH + H+ (R01251, EC 1.5.1.2). Catalysed by pyrroline-5-carboxylate reductase: proC (MTP08_03275).
  L-Arogenate => L-Phenylalanine. L-Arogenate <=> L-Phenylalanine + H2O + CO2 (R00691, EC 4.2.1.51). Catalysed by prephenate dehydratase: pheA.
  L-Serine => O-Acetyl-L-serine. L-Serine + Acetyl-CoA <=> O-Acetyl-L-serine + CoA (R00586, EC 2.3.1.30). Catalysed by serine O-acetyltransferase: MTP08_13360.
  D-Ribose 5-phosphate => 5-Phospho-alpha-D-ribose 1-diphosphate. ATP + D-Ribose 5-phosphate <=> AMP + 5-Phospho-alpha-D-ribose 1-diphosphate (R01049, EC 2.7.6.1). Catalysed by ribose-phosphate pyrophosphokinase: MTP08_00470.
  L-Aspartate <=> Oxaloacetate. L-Aspartate + 2-Oxoglutarate <=> Oxaloacetate + L-Glutamate (R00355, EC 2.6.1.1). Catalysed by aspartate aminotransferase: MTP08_03295, MTP08_06020, MTP08_06765.
  L-Aspartate => L-Asparagine. ATP + L-Aspartate + L-Glutamine + H2O <=> AMP + Diphosphate + L-Asparagine + L-Glutamate (R00578, EC 6.3.5.4). Catalysed by asparagine synthase (glutamine-hydrolysing): asnB (MTP08_11015), asnB (MTP08_13315), asnB (MTP08_13425).
  L-Glutamate => L-Glutamine. ATP + L-Glutamate + Ammonia <=> ADP + Orthophosphate + L-Glutamine (R00253, EC 6.3.1.2). Catalysed by glutamine synthetase: MTP08_00680.
  L-Threonine <=> Glycine. L-Threonine <=> Glycine + Acetaldehyde (R00751, EC 4.1.2.48). Catalysed by threonine aldolase: MTP08_06740.
  Glycine <=> L-Serine. 5,10-Methylenetetrahydrofolate + Glycine + H2O <=> Tetrahydrofolate + L-Serine (R00945, EC 2.1.2.1). Catalysed by glycine hydroxymethyltransferase: MTP08_03685.
  L-Serine => Pyruvate. L-Serine <=> Pyruvate + Ammonia (R00220, EC 4.3.1.17). Catalysed by L-serine dehydratase: MTP08_04030.
  (S)-1-Pyrroline-5-carboxylate => L-Proline. L-Proline + NAD+ <=> (S)-1-Pyrroline-5-carboxylate + NADH + H+ (R01248, EC 1.5.1.2). Catalysed by pyrroline-5-carboxylate reductase: proC.
  L-Leucine <=> 4-Methyl-2-oxopentanoate. L-Leucine + 2-Oxoglutarate <=> 4-Methyl-2-oxopentanoate + L-Glutamate (R01090, EC 2.6.1.42). Catalysed by branched-chain amino acid aminotransferase: MTP08_06680.

[Modules complete in this genome]
  Cysteine biosynthesis, homocysteine + serine => cysteine (M00338)
  Citrate cycle, first carbon oxidation, oxaloacetate => 2-oxoglutarate (M00010)
  Glycolysis, core module involving three-carbon compounds (M00002)
  PRPP biosynthesis, ribose-5P => PRPP (M00005)
  Pentose phosphate pathway, non-oxidative phase, fructose-6P => ribose-5P (M00007)
